GCF_001421785 (apachecolab/GEM-Generation-Pipeline): Alternate Carbon Metabolism
Organism: an organism or community that the file does not name
86 reactions and 61 genes.
The model file names no subsystems; reactions are grouped by the subsystem or pathway that their identifiers have in BiGG, VMH, KEGG or MetaCyc, so a group may be only a fragment of its pathway.

1. Acetate-CoA ligase (ADP-forming), EC 6.2.1.13
   ATP + CoA + Propionate (n-C3:0) -> ADP + Phosphate + Propanoyl-CoA  (cytosol)
   Genes: WP_056423158.1

2. 2-methylcitrate synthase, EC 2.3.3.5
   H2O + Oxaloacetate + Propanoyl-CoA -> 2-Methylcitrate + CoA + H+  (cytosol)

3. Phosphate acetyltransferase, EC 2.3.1.222, 2.3.1.8
   Phosphate + Propanoyl-CoA -> CoA + Propanoyl phosphate  (cytosol)
   Genes: WP_056421721.1

4. N-acetylmuramate 6-phosphate hydrolase, EC 4.2.1.126
   N-acetylmuramate 6-phosphate + H2O -> N-Acetyl-D-glucosamine 6-phosphate + D-Lactate  (cytosol)

5. N-acetylglucosamine-6-phosphate deacetylase, EC 3.5.1.25
   N-Acetyl-D-glucosamine 6-phosphate + H2O -> Acetate + D-Glucosamine 6-phosphate  (cytosol)
   Genes: WP_056426145.1 or WP_056427622.1

6. N-acetylmannosamine 6-phosphate epimerase, EC 5.1.3.9
   N-Acetyl-D-mannosamine 6-phosphate <-> N-Acetyl-D-glucosamine 6-phosphate  (cytosol)

7. Alcohol dehydrogenase (glycerol), EC 1.1.1.21, 1.1.1.72
   D-Glyceraldehyde + H+ + NADH <-> Glycerol + NAD+  (cytosol)
   Genes: WP_056422150.1 or WP_056422636.1

8. Glycerol kinase, EC 2.7.1.30
   ATP + Glycerol -> ADP + Glycerol 3-phosphate + H+  (cytosol)
   Genes: WP_056424333.1

9. Glycerol-3-phosphate dehydrogenase (NADP), EC 1.1.1.94
   Glycerol 3-phosphate + NADP+ <-> Dihydroxyacetone phosphate + H+ + NADPH  (cytosol)
   Genes: WP_056422768.1

10. Alkaline phosphatase, EC 3.1.3.1, 3.1.3.2
   Dihydroxyacetone phosphate + H2O -> Dihydroxyacetone + Phosphate  (cytosol)
   Genes: WP_056422063.1 or WP_056427153.1

11. Dihydroxyacetone phosphotransferase, EC 2.7.1.121
   Dihydroxyacetone + Phosphoenolpyruvate -> Dihydroxyacetone phosphate + Pyruvate  (cytosol)
   Genes: WP_056421561.1 and WP_056424883.1

12. L-fuculose 1-phosphate aldolase, EC 4.1.2.17
   L-Fuculose 1-phosphate <-> Dihydroxyacetone phosphate + L-Lactaldehyde  (cytosol)
   Genes: WP_056421778.1

13. Lactaldehyde dehydrogenase, EC 1.2.1.22
   H2O + L-Lactaldehyde + NAD+ -> 2 H+ + L-Lactate + NADH  (cytosol)

14. 2-dehydro-3-deoxy-6-phosphogalactonate aldolase, EC 4.1.2.21, 4.1.2.55
   2-Dehydro-3-deoxy-D-galactonate 6-phosphate <-> Glyceraldehyde 3-phosphate + Pyruvate  (cytosol)
   Genes: WP_056423407.1

15. Methylisocitrate lyase, EC 4.1.3.30
   Methylisocitrate <-> Pyruvate + Succinate  (cytosol)
   Genes: WP_056421542.1

16. Allantoate amidohydrolase, EC 3.5.3.9
   Allantoate + 2 H2O + 2 H+ -> CO2 + 2 Ammonium + (-)-Ureidoglycolate  (cytosol)
   Genes: WP_056427578.1

17. Altronate hydrolase, EC 4.2.1.7
   D-Altronate -> 2-Dehydro-3-deoxy-D-gluconate + H2O  (cytosol)
   Genes: WP_056426966.1

18. 2-dehydro-3-deoxygluconokinase, EC 2.7.1.178, 2.7.1.45
   2-Dehydro-3-deoxy-D-gluconate + ATP -> 2-Dehydro-3-deoxy-D-gluconate 6-phosphate + ADP + H+  (cytosol)
   Genes: WP_056429131.1

19. L-arabinose isomerase, EC 5.3.1.4, 5.3.1.5
   L-Arabinose <-> L-Ribulose  (cytosol)

20. L-ribulokinase (L-ribulose), EC 2.7.1.16
   ATP + L-Ribulose -> ADP + H+ + L-Ribulose 5-phosphate  (cytosol)

21. L-ribulose-phosphate 4-epimerase, EC 5.1.3.4
   L-Ribulose 5-phosphate <-> D-Xylulose 5-phosphate  (cytosol)
   Genes: WP_056421778.1

22. 3,5-cyclic-nucleotide phosphodiesterase
   Cyclic diguanosine monophosphate + H2O -> 5-Phosphoguanylyl(3->5)guanosine + H+  (cytosol)
   Genes: WP_056423533.1 or WP_056425102.1 or WP_056425331.1 or WP_056427901.1 or WP_082441909.1 or WP_200911550.1

23. Cytidine hydrolase, EC 3.2.2.3, 3.2.2.8
   Cytidine + H2O -> Cytosine + D-Ribose  (cytosol)

24. Diacetylchitobiose-6-phosphate hydrolase
   Diacetylchitobiose-6-phosphate + H2O -> N-Acetyl-D-glucosamine 6-phosphate + N-Acetyl-D-glucosamine  (cytosol)

25. Deoxyribose-phosphate aldolase, EC 4.1.2.4
   2-Deoxy-D-ribose 5-phosphate -> Acetaldehyde + Glyceraldehyde 3-phosphate  (cytosol)

26. Aldehyde dehydrogenase (acetaldehyde, NAD), EC 1.2.1.3, 1.2.1.5
   Acetaldehyde + H2O + NAD+ -> Acetate + 2 H+ + NADH  (cytosol)
   Genes: WP_056421923.1

27. Aldehyde dehydrogenase (acetaldehyde, NADP), EC 1.2.1.-, 1.2.1.4, 1.2.1.5
   Acetaldehyde + H2O + NADP+ -> Acetate + 2 H+ + NADPH  (cytosol)
   Genes: WP_235524080.1

28. D-fructose 1-phosphate phosphatase
   D-Fructose 1-phosphate + H2O -> D-Fructose + Phosphate  (cytosol)
   Genes: WP_056426392.1 or WP_056427153.1

29. Hexokinase (D-fructose:ATP), EC 2.7.1.1, 2.7.1.4
   ATP + D-Fructose -> ADP + D-Fructose 6-phosphate + H+  (cytosol)
   Genes: WP_056428284.1

30. D-fructose 6-phosphate phosphatase
   D-Fructose 6-phosphate + H2O -> D-Fructose + Phosphate  (cytosol)
   Genes: WP_056426392.1 or WP_056427153.1

31. Mannose-6-phosphate isomerase, EC 5.3.1.8
   D-Mannose 6-phosphate <-> D-Fructose 6-phosphate  (cytosol)
   Genes: WP_056422284.1 or WP_056423857.1 or WP_235524084.1

32. L-fucose isomerase, EC 5.3.1.3
   L-Fucose <-> L-fuculose  (cytosol)

33. L-fuculokinase, EC 2.7.1.51
   ATP + L-fuculose -> ADP + L-Fuculose 1-phosphate + H+  (cytosol)

34. Beta-fructofuranosidase, EC 3.2.1.26
   H2O + Sucrose 6-phosphate -> D-Fructose + D-Glucose 6-phosphate  (cytosol)

35. Phosphoglucomutase, EC 5.4.2.2, 5.4.2.5, 5.4.2.8
   D-Glucose 1-phosphate <-> D-Glucose 6-phosphate  (cytosol)
   Genes: WP_056421893.1 or WP_056427153.1

36. Glycerol-2-phosphate phosphatase, EC 3.1.3.19
   Glycerol 2-phosphate + H2O -> Glycerol + Phosphate  (cytosol)
   Genes: WP_056424379.1

37. Galactarate dehydratase, EC 4.2.1.42
   D-Galactarate -> 5-Dehydro-4-deoxy-D-glucarate + H2O  (cytosol)
   Genes: WP_056427686.1

38. Galactonate dehydratase, EC 4.2.1.140, 4.2.1.6
   D-Galactonate -> 2-Dehydro-3-deoxy-D-galactonate + H2O  (cytosol)

39. 2-dehydro-3-deoxygalactonokinase, EC 2.7.1.178, 2.7.1.58
   2-Dehydro-3-deoxy-D-galactonate + ATP -> 2-Dehydro-3-deoxy-D-galactonate 6-phosphate + ADP + H+  (cytosol)
   Genes: WP_056423404.1

40. A-galactosidase (melibiose), EC 3.2.1.22
   H2O + Melibiose -> D-Galactose + D-Glucose  (cytosol)
   Genes: WP_082441953.1

41. Galactokinase, EC 2.7.1.6
   ATP + D-Galactose <-> ADP + Alpha-D-Galactose 1-phosphate + H+  (cytosol)

42. UDPglucose--hexose-1-phosphate uridylyltransferase, EC 2.7.7.12
   Alpha-D-Galactose 1-phosphate + UDPglucose <-> D-Glucose 1-phosphate + UDPgalactose  (cytosol)

43. UDPglucose 4-epimerase, EC 5.1.3.2
   UDPglucose <-> UDPgalactose  (cytosol)
   Genes: WP_056427409.1 or WP_056427717.1

44. Glucarate dehydratase, EC 4.2.1.40
   D-Glucarate -> 5-Dehydro-4-deoxy-D-glucarate + H2O  (cytosol)

45. Phosphogluconate phosphatase
   6-Phospho-D-gluconate + H2O -> D-Gluconate + Phosphate  (cytosol)
   Genes: WP_056426392.1 or WP_056427153.1

46. 5-keto-D-gluconate 5-reductase
   D-Gluconate + NAD+ <-> 5-Dehydro-D-gluconate + H+ + NADH  (cytosol)
   Genes: WP_056421581.1 or WP_056429133.1

47. 5-dehydro-D-gluconate reductase, EC 1.1.1.69
   5-Dehydro-D-gluconate + H+ + NADPH -> D-Gluconate + NADP+  (cytosol)
   Genes: WP_056421581.1

48. Glucuronate isomerase (D-glucuronate), EC 5.3.1.12
   D-Glucuronate <-> D-Fructuronate  (cytosol)
   Genes: WP_056426969.1

49. Mannonate oxidoreductase, EC 1.1.1.57
   D-Mannonate + NAD+ <-> D-Fructuronate + H+ + NADH  (cytosol)
   Genes: WP_056425189.1

50. Glucuronate isomerase (D-galacturonate), EC 5.3.1.12
   D-Galacturonate <-> D-Tagaturonate  (cytosol)
   Genes: WP_056426969.1

51. Tagaturonate reductase, EC 1.1.1.58
   D-Altronate + NAD+ <-> H+ + NADH + D-Tagaturonate  (cytosol)

52. 3-phosphohydroxypyruvate phosphatase
   3-Phosphohydroxypyruvate + H2O -> Hydroxypyruvate + Phosphate  (cytosol)
   Genes: WP_056425327.1

53. Hydroxypyruvate reductase (NADH), EC 1.1.1.26, 1.1.1.29, 1.1.1.81
   H+ + Hydroxypyruvate + NADH -> (R)-Glycerate + NAD+  (cytosol)
   Genes: WP_056421664.1 or WP_056424150.1 or WP_056425548.1

54. Hydroxypyruvate reductase (NADPH), EC 1.1.1.79, 1.1.1.81
   H+ + Hydroxypyruvate + NADPH -> (R)-Glycerate + NADP+  (cytosol)
   Genes: WP_056421664.1 or WP_056424150.1

55. B-galactosidase, EC 3.2.1.108, 3.2.1.23
   H2O + Lactose -> D-Galactose + D-Glucose  (cytosol)
   Genes: WP_056423413.1 or WP_056427823.1

56. B-galactosidase, EC 3.2.1.108, 3.2.1.23
   H2O + Lactose -> D-Galactose + D-Glucose  (periplasm)
   Genes: WP_082441945.1

57. Malate decarboxylating oxidoreductase (decarboxylating), EC 1.1.1.83
   D-Malate + NAD+ -> CO2 + NADH + Pyruvate  (cytosol)

58. 3-Methylbutanoyl-CoA:(acceptor) 2,3-oxidoreductase, EC 1.3.8.4, 1.3.8.7, 1.3.99.10
   FAD + Isovaleryl-CoA <-> 3-Methylbut-2-enoyl-CoA + FADH2  (cytosol)
   Genes: WP_056424130.1

59. Maltodextrin glucosidase (maltoheptaose), EC 3.2.1.20
   H2O + Maltoheptaose -> D-Glucose + Maltohexaose  (cytosol)
   Genes: WP_200911500.1

60. Maltodextrin glucosidase (maltohexaose), EC 3.2.1.20
   H2O + Maltohexaose -> D-Glucose + Maltopentaose  (cytosol)
   Genes: WP_200911500.1

61. Maltodextrin glucosidase (maltopentaose), EC 3.2.1.20, 3.2.1.74
   H2O + Maltopentaose -> D-Glucose + Maltotetraose  (cytosol)
   Genes: WP_200911500.1

62. Maltodextrin glucosidase (maltotetraose)
   H2O + Maltotetraose -> D-Glucose + Maltotriose  (cytosol)
   Genes: WP_200911500.1

63. Maltodextrin glucosidase (maltotriose), EC 3.2.1.20
   H2O + Maltotriose -> D-Glucose + Maltose  (cytosol)
   Genes: WP_200911500.1

64. Methylmalonyl-CoA mutase
   Succinyl-CoA -> (S)-Methylmalonyl-CoA  (cytosol)
   Genes: WP_056423474.1

65. Methylmalonyl-CoA decarboxylase, EC 4.1.1.41, 4.1.1.9
   H+ + (S)-Methylmalonyl-CoA -> CO2 + Propanoyl-CoA  (cytosol)

66. Methylmalonyl-CoA epimerase, EC 5.1.99.1
   (R)-Methylmalonyl-CoA <-> (S)-Methylmalonyl-CoA  (cytosol)

67. Methylmalonyl-CoA mutase, EC 5.4.99.2
   Succinyl-CoA -> (R)-Methylmalonyl-CoA  (cytosol)
   Genes: WP_056423474.1

68. D-mannonate hydrolyase, EC 4.2.1.8
   D-Mannonate -> 2-Dehydro-3-deoxy-D-gluconate + H2O  (cytosol)
   Genes: WP_235524140.1

69. Ring 1,2-phenylacetyl-CoA epoxidase (NADPH)
   H+ + NADPH + O2 + Phenylacetyl-CoA -> H2O + NADP+ + Ring 1,2-epoxyphenylacetyl-CoA  (cytosol)

70. Ring 1,2-epoxyphenylacetyl-CoA isomerase (oxepin-CoA forming)
   Ring 1,2-epoxyphenylacetyl-CoA <-> 2-oxepin-2(3H)-ylideneacetyl-CoA  (cytosol)
   Genes: WP_056423971.1

71. Oxepin-CoA hydrolase/ 3-oxo-5,6-dehydrosuberyl-CoA semialdehyde dehydrogenase (NADP+)
   2-oxepin-2(3H)-ylideneacetyl-CoA + 2 H2O + NADP+ -> 3-oxo-5,6-dehydrosuberyl-CoA + 2 H+ + NADPH  (cytosol)
   Genes: WP_056424117.1

72. 3-oxo-5,6-dehydrosuberyl-CoA thiolase, EC 2.3.1.223
   3-oxo-5,6-dehydrosuberyl-CoA + CoA -> 2,3-dehydroadipyl-CoA + Acetyl-CoA  (cytosol)
   Genes: WP_056423971.1

73. 2,3-dehydroadipyl-CoA hydratase, EC 4.2.1.17
   2,3-dehydroadipyl-CoA + H2O <-> (3S)-3-Hydroxyadipyl-CoA  (cytosol)

74. Acetyl-CoA:butyrate-CoA transferase, EC 2.8.3.8
   Acetyl-CoA + Butyrate (n-C4:0) -> Acetate + Butanoyl-CoA  (cytosol)
   Genes: WP_056425871.1

75. Acetyl-CoA:hexanoate-CoA transferase, EC 2.8.3.8
   Acetyl-CoA + Hexanoate (n-C6:0) -> Acetate + Hexanoyl-CoA (n-C6:0CoA)  (cytosol)
   Genes: WP_056425871.1

76. Phosphoglycolate phosphatase, EC 3.1.3.18
   2-Phosphoglycolate + H2O -> Glycolate + Phosphate  (cytosol)
   Genes: WP_056422274.1 or WP_056423716.1 or WP_056424129.1

77. Glycolate oxidase
   Glycolate + Menaquinone 8 -> Glyoxylate + Menaquinol 8  (cytosol)

78. Phosphomannomutase, EC 5.4.2.8
   D-Mannose 1-phosphate <-> D-Mannose 6-phosphate  (cytosol)
   Genes: WP_056421893.1

79. Phosphopentomutase, EC 5.4.2.2, 5.4.2.7
   Alpha-D-Ribose 1-phosphate <-> Alpha-D-Ribose 5-phosphate  (cytosol)
   Genes: WP_056421893.1

80. Ribose 5-phosphate phosphatase
   H2O + Alpha-D-Ribose 5-phosphate -> Phosphate + D-Ribose  (cytosol)
   Genes: WP_056426392.1 or WP_056427153.1

81. Ribulose-5-Phosphate Phosphatase
   H2O + D-Ribulose 5-phosphate -> Phosphate + D-Ribulose  (cytosol)
   Genes: WP_056426392.1

82. Sucrose hydrolyzing enzyme, EC 2.4.1.10, 2.4.1.4, 2.4.1.9, 3.2.1.10, 3.2.1.20, 3.2.1.26, 3.2.1.48
   H2O + Sucrose -> D-Fructose + D-Glucose  (cytosol)
   Genes: WP_200911500.1

83. Trehalose-6-phosphate hydrolase, EC 3.2.1.122, 3.2.1.93
   H2O + Alpha,alpha'-Trehalose 6-phosphate -> D-Glucose 6-phosphate + D-Glucose  (cytosol)
   Genes: WP_200911500.1

84. TREP
   Phosphate + Trehalose -> D-Glucose 1-phosphate + D-Glucose  (cytosol)

85. Uridine hydrolase, EC 3.2.2.3
   H2O + Uridine -> D-Ribose + Uracil  (cytosol)

86. Acyl-CoA dehydrogenase (pentanoyl-CoA)
   FAD + Pentanoyl-CoA <-> FADH2 + Pent-2-enoyl-CoA  (cytosol)
   Genes: WP_056421580.1 or WP_056424316.1

Genes: WP_056421581.1, WP_056429133.1, WP_056423158.1, WP_056426145.1, WP_056427622.1, WP_056422150.1, WP_056422636.1, WP_056421923.1, WP_235524080.1, WP_056422063.1, WP_056427153.1, WP_056427578.1, WP_056426966.1, WP_056425871.1, WP_056423533.1, WP_056425102.1, WP_056425331.1, WP_056427901.1, WP_082441909.1, WP_200911550.1, WP_056423404.1, WP_056429131.1, WP_056423407.1, WP_056421561.1, WP_056424883.1, WP_056426392.1, WP_056421778.1, WP_056424379.1, WP_056422768.1, WP_056427686.1, WP_082441953.1, WP_056424333.1, WP_056426969.1, WP_056428284.1, WP_056425327.1, WP_056421664.1, WP_056424150.1, WP_056425548.1, WP_056423413.1, WP_056427823.1, WP_082441945.1, WP_056422284.1, WP_056423857.1, WP_235524084.1, WP_056425189.1, WP_056424130.1, WP_056421542.1, WP_200911500.1, WP_056423474.1, WP_235524140.1, WP_056424117.1, WP_056423971.1, WP_056422274.1, WP_056423716.1, WP_056424129.1, WP_056421893.1, WP_056421721.1, WP_056427409.1, WP_056427717.1, WP_056421580.1, WP_056424316.1